SRR9220793.asm1 (Gibbons-Lab/2021_microbiome_course_data): Transport, extracellular
Organism: an organism or community that the file does not name
64 reactions and 78 genes.
The model file names no subsystems; reactions are grouped by the subsystem or pathway that their identifiers have in BiGG, VMH, KEGG or MetaCyc, so a group may be only a fragment of its pathway.

- 4-Aminobutanoate [extracellular space] + H+ [extracellular space] => 4-Aminobutanoate [cytosol] + H+ [cytosol]. 4 aminobutyrate reversible transport in via proton symport, encoded by k141_47_6.
- Acetaldehyde [extracellular space] <=> Acetaldehyde [cytosol]. Acetaldehyde reversible transport, spontaneous (no gene).
- N-Acetyl-D-mannosamine [extracellular space] + Phosphoenolpyruvate [cytosol] => N-Acetyl-D-mannosamine 6-phosphate [cytosol] + Pyruvate [cytosol]. N-acetyl-D-mannosamine transport via PTS, encoded by k141_218_76 or k141_236_14.
- Acetate [extracellular space] => Acetate [cytosol]. Acetate transporter, encoded by k141_265_104.
- 2-Oxoglutarate [extracellular space] + H+ [extracellular space] => 2-Oxoglutarate [cytosol] + H+ [cytosol]. 2 oxoglutarate reversible transport via symport, encoded by k141_264_68 or k141_53_10.
- L-Alanine [extracellular space] + H+ [extracellular space] => L-Alanine [cytosol] + H+ [cytosol]. L alanine reversible transport via proton symport, encoded by k141_138_3 or k141_183_24 or k141_24_12.
- L-Alanine [extracellular space] + Sodium [extracellular space] => L-Alanine [cytosol] + Sodium [cytosol]. Alanine-Sodium symporter, encoded by k141_138_3 or k141_244_31 or k141_24_12.
- L-Arginine [extracellular space] + H+ [extracellular space] => L-Arginine [cytosol] + H+ [cytosol]. L arganine reversible transport via proton symport, encoded by k141_126_7 or k141_183_24 or k141_244_31.
- L-Arginine [extracellular space] <=> L-Arginine [cytosol]. ARGtiDF, encoded by k141_244_31.
- Benzoate [extracellular space] <=> Benzoate [cytosol]. Benzoate transport (diffusion), spontaneous (no gene).
- Choline [extracellular space] + H+ [extracellular space] => Choline [cytosol] + H+ [cytosol]. Choline transport via proton symport, encoded by k141_179_2 or k141_53_108.
- CO2 [extracellular space] <=> CO2 [cytosol]. CO2 transporter via diffusion, encoded by k141_247_1 (can also be spontaneous).
- L-Cysteine [extracellular space] + H+ [extracellular space] => L-Cysteine [cytosol] + H+ [cytosol]. L cysteine reversible transport via proton symport, encoded by k141_53_37.
- Cytidine [extracellular space] + Sodium [extracellular space] => Cytidine [cytosol] + Sodium [cytosol]. Cytidine transport in via sodium symport, encoded by k141_157_18 or k141_172_26.
- Deoxyadenosine [extracellular space] + H+ [extracellular space] => Deoxyadenosine [cytosol] + H+ [cytosol]. Deoxyadenosine transport in via proton symport, encoded by k141_157_18 or k141_172_26.
- Deoxycytidine [extracellular space] + H+ [extracellular space] => Deoxycytidine [cytosol] + H+ [cytosol]. Deoxycytidine transport in via proton symport, encoded by k141_157_18 or k141_172_26 or k141_183_29.
- Deoxyguanosine [extracellular space] + H+ [extracellular space] => Deoxyguanosine [cytosol] + H+ [cytosol]. Deoxyguanosine transport in via proton symport, encoded by k141_157_18.
- Deoxyinosine [extracellular space] + H+ [extracellular space] => Deoxyinosine [cytosol] + H+ [cytosol]. Deoxyinosine transport in via proton symport, encoded by k141_157_18.
- ATP [cytosol] + Deoxyribose [extracellular space] + H2O [cytosol] => ADP [cytosol] + Deoxyribose [cytosol] + H+ [cytosol] + Phosphate [cytosol]. Deoxyribose transport via ABC system, encoded by k141_74_2 and k141_74_3 and k141_74_4 and k141_74_5.
- Deoxyuridine [extracellular space] + H+ [extracellular space] => Deoxyuridine [cytosol] + H+ [cytosol]. Deoxyuridine transport in via proton symport, encoded by k141_157_18 or k141_172_26.
- H+ [extracellular space] + D-Lactate [extracellular space] => H+ [cytosol] + D-Lactate [cytosol]. D lactate transport via proton symport, encoded by k141_10_8.
- Ethanolamine [extracellular space] <=> Ethanolamine [cytosol]. Ethanolamine transport via diffusion  extracellular, encoded by k141_236_40.
- Fe2+ [extracellular space] => Fe2+ [cytosol]. Iron  II  transport, encoded by k141_103_50 or k141_113_12 or k141_185_68 or k141_7_16.
- Formate [cytosol] => Formate [extracellular space]. Formate transport via diffusion, encoded by k141_49_5.
- D-Fructose [extracellular space] + Phosphoenolpyruvate [cytosol] => D-Fructose 6-phosphate [cytosol] + Pyruvate [cytosol]. Fructose transport via PEP:Pyr PTS (f6p generating), encoded by k141_172_23 or (k141_53_127 and k141_94_36) or (k141_7_54 and k141_7_55) or (k141_172_23 and k141_26_37 and k141_94_38) or (k141_26_37 and k141_26_38 and k141_26_39) or (k141_26_38 and k141_26_39 and k141_89_2 and k141_94_35) or (k141_53_125 and k141_53_127 and k141_89_3 and k141_94_36).
- Fumarate [extracellular space] + 2 H+ [extracellular space] => Fumarate [cytosol] + 2 H+ [cytosol]. Fumarate transport via proton symport (2 H), encoded by k141_252_8.
- D-Glucose [extracellular space] + H+ [extracellular space] => D-Glucose [cytosol] + H+ [cytosol]. D-glucose transport in via proton symport, encoded by k141_137_37 or k141_263_75.
- L-Glutamine [extracellular space] + H+ [extracellular space] => L-Glutamine [cytosol] + H+ [cytosol]. L glutamine reversible transport via proton symport, encoded by k141_183_24.
- D-Glyceraldehyde [extracellular space] <=> D-Glyceraldehyde [cytosol]. Glyceraldehyde facilitated diffusion, encoded by k141_247_1 or k141_7_29.
- Glycolate [extracellular space] + H+ [extracellular space] => Glycolate [cytosol] + H+ [cytosol]. Glycolate transport via proton symport, reversible, encoded by k141_10_8 or k141_199_60.
- Glycerol [cytosol] <=> Glycerol [extracellular space]. Glycerol transport via channel, encoded by k141_247_1 or k141_7_29.
- Glycine [extracellular space] + H+ [extracellular space] => Glycine [cytosol] + H+ [cytosol]. Glycine reversible transport via proton symport, encoded by k141_103_31 or k141_138_3 or k141_183_24 or k141_24_12.
- Glycine [extracellular space] + Sodium [extracellular space] => Glycine [cytosol] + Sodium [cytosol]. Glycine transport via sodium symport, encoded by k141_138_3.
- Guanine [extracellular space] <=> Guanine [cytosol]. Guanine transport, encoded by k141_248_7.
- Guanine [extracellular space] + H+ [extracellular space] => Guanine [cytosol] + H+ [cytosol]. Guanine reversible transport via proton symport, encoded by k141_137_19 or k141_25_33.
- H2O [extracellular space] <=> H2O [cytosol]. H2O transport via diffusion, encoded by k141_137_37 or k141_247_1 or k141_7_29 (can also be spontaneous).
- H+ [extracellular space] + Hypoxanthine [extracellular space] => H+ [cytosol] + Hypoxanthine [cytosol]. Hypoxanthine reversible transport via proton symport, encoded by k141_137_19 or k141_25_33.
- H+ [extracellular space] + L-Lysine [extracellular space] => H+ [cytosol] + L-Lysine [cytosol]. L lysine reversible transport via proton symport, encoded by k141_183_24.
- L-Lysine [extracellular space] <=> L-Lysine [cytosol]. LYStiDF, encoded by k141_183_24 or k141_244_31.
- H+ [extracellular space] + L-Lactate [extracellular space] => H+ [cytosol] + L-Lactate [cytosol]. L lactate reversible transport via proton symport, encoded by k141_10_8 or k141_199_60 or k141_88_19.
- ATP [cytosol] + H2O [cytosol] + Maltotetraose [extracellular space] => ADP [cytosol] + H+ [cytosol] + Maltotetraose [cytosol] + Phosphate [cytosol]. Maltotetraose transport via ABC system (EC 3.6.3), encoded by k141_228_10 and k141_228_8 and k141_228_9.
- H+ [extracellular space] + Maltose [extracellular space] => H+ [cytosol] + Maltose [cytosol]. Maltose transport in via proton symport, encoded by k141_265_66.
- 2 H+ [extracellular space] + L-Malate [extracellular space] => 2 H+ [cytosol] + L-Malate [cytosol]. Malate transport via proton symport (2 H), encoded by k141_252_8.
- H+ [extracellular space] + D-Mannose [extracellular space] => H+ [cytosol] + D-Mannose [cytosol]. D mannose transport in via proton symport, encoded by k141_265_66 or k141_26_30.
- Sodium [extracellular space] => Sodium [cytosol]. Sodium transport (uniport), encoded by k141_137_37 or k141_46_138.
- H+ [extracellular space] + Sodium [cytosol] => H+ [cytosol] + Sodium [extracellular space]. Sodium proton antiporter  HNA is 11, encoded by k141_106_118 or k141_106_90 or k141_248_2 or k141_265_95 or k141_46_138.
- Ammonium [extracellular space] <=> Ammonium [cytosol]. Ammonia reversible transport, encoded by k141_230_10 or k141_7_29.
- H+ [extracellular space] + NMN [extracellular space] => H+ [cytosol] + NMN [cytosol]. Nmntp, encoded by k141_251_2.
- H+ [extracellular space] + Phosphate [extracellular space] => H+ [cytosol] + Phosphate [cytosol]. Phosphate reversible transport via symport, encoded by k141_100_2 or k141_47_119.
- H+ [extracellular space] + (R)-Pantothenate [extracellular space] => H+ [cytosol] + (R)-Pantothenate [cytosol]. Pantothenate reversible transport via proton symport, encoded by k141_46_137.
- H+ [extracellular space] + L-Proline [extracellular space] => H+ [cytosol] + L-Proline [cytosol]. L proline reversible transport via proton symport, encoded by k141_121_9 or k141_194_21 or k141_206_119 or k141_238_14 or k141_264_68 or k141_46_90.
- Sodium [extracellular space] + L-Proline [extracellular space] => Sodium [cytosol] + L-Proline [cytosol]. Na+/Proline-L symporter, encoded by k141_206_119.
- H+ [extracellular space] + Pyruvate [extracellular space] => H+ [cytosol] + Pyruvate [cytosol]. Pyruvate transport in via proton symport, encoded by k141_194_21.
- H+ [extracellular space] + Spermidine [cytosol] => H+ [cytosol] + Spermidine [extracellular space]. Spermidine transport in via proton antiport, encoded by k141_11_40.
- H+ [extracellular space] + Succinate [extracellular space] => H+ [cytosol] + Succinate [cytosol]. Succinate transport via proton symport, encoded by k141_252_8 or k141_46_63 or k141_53_10.
- Sodium [extracellular space] + Thymidine [extracellular space] => Sodium [cytosol] + Thymidine [cytosol]. Thymidine transport in via sodium symport, encoded by k141_157_18 or k141_172_26.
- Thymine [extracellular space] <=> Thymine [cytosol]. Thymine reversible transport via facilated diffusion, encoded by k141_248_7.
- Uracil [extracellular space] <=> Uracil [cytosol]. Uracil transport via facilated diffusion, encoded by k141_108_40 or k141_248_7.
- Urea [extracellular space] <=> Urea [cytosol]. Urea transport via facilitate diffusion, encoded by k141_137_37 or k141_247_1 or k141_7_29.
- H+ [extracellular space] + Uridine [extracellular space] => H+ [cytosol] + Uridine [cytosol]. Uridine transport in via proton symport, encoded by k141_157_18 or k141_172_26 or k141_183_29.
- D-Xylose [extracellular space] <=> D-Xylose [cytosol]. D xylose reversible transport, encoded by k141_137_2 or (k141_53_125 and k141_53_127 and k141_89_4).
- Ornithine [extracellular space] <=> Ornithine [cytosol]. Ornithine transport via diffusion, encoded by k141_244_31.
- Ornithine [cytosol] + Putrescine [extracellular space] <=> Ornithine [extracellular space] + Putrescine [cytosol]. Putrescine/ornithine antiporter, encoded by k141_239_43.
- H+ [extracellular space] + Ornithine [extracellular space] => H+ [cytosol] + Ornithine [cytosol]. Orntithine reversible transport in via proton symport, encoded by k141_183_24.

Genes: k141_47_6, k141_218_76, k141_236_14, k141_265_104, k141_264_68, k141_53_10, k141_138_3, k141_183_24, k141_24_12, k141_244_31, k141_126_7, k141_179_2, k141_53_108, k141_247_1, k141_53_37, k141_157_18, k141_172_26, k141_183_29, k141_74_2, k141_74_3, k141_74_4, k141_74_5, k141_10_8, k141_236_40, k141_103_50, k141_113_12, k141_185_68, k141_7_16, k141_49_5, k141_172_23, k141_53_127, k141_94_36, k141_7_54, k141_7_55, k141_26_37, k141_94_38, k141_26_38, k141_26_39, k141_89_2, k141_94_35, k141_53_125, k141_89_3, k141_252_8, k141_137_37, k141_263_75, k141_7_29, k141_199_60, k141_103_31, k141_248_7, k141_137_19, k141_25_33, k141_88_19, k141_228_10, k141_228_8, k141_228_9, k141_265_66, k141_26_30, k141_46_138, k141_106_118, k141_106_90, k141_248_2, k141_265_95, k141_230_10, k141_251_2, k141_100_2, k141_47_119, k141_46_137, k141_121_9, k141_194_21, k141_206_119, k141_238_14, k141_46_90, k141_239_43, k141_11_40, k141_46_63, k141_108_40, k141_137_2, k141_89_4